A KEGG organism pathway
Organism: Corynebacterium glutamicum ATCC 13032 (Kyowa Hakko) (Prokaryotes > Bacteria > Actinomycetota > Corynebacterium)
Genes are placed on KEGG's reference pathway by orthology. The organism may not use every step.

## Reaction sequence 1 (genes listed for only part of it)
Step 1: Nitrate => Nitrite. Nitrite + Acceptor + H2O <=> Nitrate + Reduced acceptor (R00798, EC 1.7.99.-). Catalysed by nitrate reductase / nitrite oxidoreductase, alpha subunit: Cgl1189; nitrate reductase / nitrite oxidoreductase, beta subunit: Cgl1188; nitrate reductase gamma subunit: Cgl1186. Alternatively: Nitrate + Hydroquinone <=> Nitrite + Quinone + H2O (R09497, EC 1.7.5.1). Catalysed by nitrate reductase / nitrite oxidoreductase, alpha subunit: Cgl1189; nitrate reductase / nitrite oxidoreductase, beta subunit: Cgl1188; nitrate reductase gamma subunit: Cgl1186.
Step 2: Nitrite => Ammonia. Reaction R00787 or R05712. No gene is listed for this step.

The pathway described above: Nitrogen cycle - Corynebacterium glutamicum ATCC 13032 (Kyowa Hakko)
KEGG pathway cgl01310
Class: Pathway map

This map is essentially the same as map00910 Nitrogen metabolism, but an emphasis here is how chemical compounds are transformed as a biogeochemical cycle and how different microorganisms are involved in specific transformation processes represented by KEGG module M numbers. They include: nitrogen fixation of converting atmospheric nitrogen to ammonia by diazotrophs, such as Rhizobium and Klebsiella, nitrification or oxidation of ammonia to nitrite and nitrate by denitrifying bacteria, such as Nitrosospira, denitrification or reduction of nitrate ultimately to molecular nitrogen by denitrifying bacteria, such as Pseudomonas, dissimilatory nitrate reduction from nitrate to ammonia by many bacteria including Enterobacteria, and annamox or anaerobic ammonium oxidation for conversion of nitrite and ammonium ion directly to molecular nitrogen by certain Planctomycetota. In the nitrogen cycle, eukaryotes are involved only in the energy-consuming assimilatory nitrate reduction. More details of organism groups responsible for each transformation step can be viewed from Taxonomy mapping.
